Transport [c, p] in Saccharomyces cerevisiae S288C
Subsystem of The Consensus Genome-Scale Metabolic Model of Yeast (hongzhonglu/digital_cell_course), a genome-scale metabolic model of Saccharomyces cerevisiae S288C. It holds 28 reactions and 1 gene.

1. ADP/ATP transporter
   ADP [peroxisome] + ATP [cytoplasm] + H+ [peroxisome] => ADP [cytoplasm] + ATP [peroxisome] + H+ [cytoplasm]
   Genes: ANT1 [YPR128C]
   MetaNetX MNXR96139

2. AMP/ATP transporter
   AMP [peroxisome] + ATP [cytoplasm] + H+ [peroxisome] => AMP [cytoplasm] + ATP [peroxisome] + H+ [cytoplasm]
   Genes: ANT1 [YPR128C]
   MetaNetX MNXR96125

3. 4-hydroxy-2-oxoglutarate transport
   4-hydroxy-2-oxoglutarate [cytoplasm] <=> 4-hydroxy-2-oxoglutarate [peroxisome]
   MetaNetX MNXR95001

4. acetylcarnitine transport
   O-acetylcarnitine [peroxisome] => O-acetylcarnitine [cytoplasm]
   MetaNetX MNXR95412

5. AKG transporter, peroxisome
   2-oxoglutarate [cytoplasm] <=> 2-oxoglutarate [peroxisome]
   MetaNetX MNXR95663

6. aspartate-glutamate transporter
   L-aspartate [cytoplasm] + L-glutamate [peroxisome] <=> L-aspartate [peroxisome] + L-glutamate [cytoplasm]
   MetaNetX MNXR96083

7. carnitine transport
   (R)-carnitine [cytoplasm] => (R)-carnitine [peroxisome]
   MetaNetX MNXR96906

8. carnitine-acetylcarnitine carrier
   (R)-carnitine [cytoplasm] + O-acetylcarnitine [peroxisome] => (R)-carnitine [peroxisome] + O-acetylcarnitine [cytoplasm]
   MetaNetX MNXR96898

9. CO2 transport
   carbon dioxide [cytoplasm] <=> carbon dioxide [peroxisome]
   MetaNetX MNXR96810

10. coenzyme A transport
   coenzyme A [peroxisome] <=> coenzyme A [cytoplasm]
   MetaNetX MNXR96815

11. diphosphate transport
   diphosphate [cytoplasm] <=> diphosphate [peroxisome]
   MetaNetX MNXR103112

12. fatty acid transport
   octanoate [cytoplasm] <=> octanoate [peroxisome]
   MetaNetX MNXR99126

13. glyoxylate transport
   glyoxylate [cytoplasm] <=> glyoxylate [peroxisome]
   MetaNetX MNXR100306

14. H+ diffusion
   H+ [cytoplasm] <=> H+ [peroxisome]
   MetaNetX MNXR100765

15. L-erythro-4-hydroxyglutamate transport
   erythro-4-hydroxy-L-glutamic acid [cytoplasm] <=> erythro-4-hydroxy-L-glutamic acid [peroxisome]
   MetaNetX MNXR97841

16. NMN transport
   NMN [cytoplasm] <=> NMN [peroxisome]
   MetaNetX MNXR101972

17. O2 transport
   oxygen [cytoplasm] <=> oxygen [peroxisome]
   MetaNetX MNXR102090

18. oxidized thioredoxin transport
   TRX1 disulphide [cytoplasm] <=> TRX1 disulphide [peroxisome]
   MetaNetX MNXR104921

19. reduced thioredoxin transport
   TRX1 [cytoplasm] <=> TRX1 [peroxisome]

20. tyrosine transport
   L-tyrosine [cytoplasm] <=> L-tyrosine [peroxisome]
   MetaNetX MNXR105002

21. water diffusion
   H2O [cytoplasm] <=> H2O [peroxisome]
   MetaNetX MNXR98641

22. butyrate (n-C4:0) transport, cytoplasm-peroxisome
   butyrate [cytoplasm] <=> butyrate [peroxisome]

23. hexanoate (n-C6:0) transport, cytoplasm-peroxisome
   hexanoate [cytoplasm] <=> hexanoate [peroxisome]
   MetaNetX MNXR100750

24. 3-(4-hydroxyphenyl)pyruvate transport
   3-(4-hydroxyphenyl)pyruvate [cytoplasm] + H+ [cytoplasm] <=> 3-(4-hydroxyphenyl)pyruvate [peroxisome] + H+ [peroxisome]
   MetaNetX MNXR94845
   Note: added after Gapfilling (PR #185); seed:rxn09802; unknown transporter

25. propionate transport, cytosol
   propionate [peroxisome] <=> propionate [cytoplasm]
   Note: added for FA ester pathways (PR #190)

26. citrate/isocitrate antiport
   citrate [cytoplasm] + isocitrate [peroxisome] <=> citrate [peroxisome] + isocitrate [cytoplasm]
   MetaNetX MNXR96755

27. citrate/malate antiport
   (S)-malate [cytoplasm] + citrate [peroxisome] <=> (S)-malate [peroxisome] + citrate [cytoplasm]
   MetaNetX MNXR96753

28. malate/oxaloacetate shuttle
   (S)-malate [peroxisome] + oxaloacetate [cytoplasm] <=> (S)-malate [cytoplasm] + oxaloacetate [peroxisome]
   MetaNetX MNXR101346